Fructose and mannose metabolism in Tannerella forsythia (strain ATCC 43037 / JCM 10827 / FDC 338)
Subsystem of Path2Models BMID000000140859, a genome-scale metabolic model of Tannerella forsythia (strain ATCC 43037 / JCM 10827 / FDC 338). It holds 20 reactions and 30 genes.
The model assigns no subsystems; reactions are grouped by the KEGG pathway of their KEGG reaction, so a group may be only a fragment of its pathway. Arrows are two-way because the pipeline did not curate directions.

1. D-fructose-1,6-bisphosphate D-glyceraldehyde-3-phosphate-lyase (glycerone-phosphate-forming), EC 4.1.2.13
   D-fructofuranose 1,6-bisphosphate(4-) <-> D-glyceraldehyde 3-phosphate + glycerone phosphate  (intracellular)
   Genes: BFO_RS13750 or MetaCyc_GHRQ_3173_MONOMER

2. D-glyceraldehyde-3-phosphate aldose-ketose-isomerase, EC 5.3.1.1
   glycerone phosphate <-> D-glyceraldehyde 3-phosphate  (intracellular)
   Genes: tpiA or MetaCyc_GHRQ_2462_MONOMER

3. D-Fructose 1-phosphate D-glyceraldehyde-3-phosphate-lyase, EC 4.1.2.13
   D-glyceraldehyde + glycerone phosphate <-> D-fructofuranose 1-phosphate(2-)  (intracellular)
   Genes: BFO_RS13750

4. ATP:D-fructose-1-phosphate 6-phosphotransferase, EC 2.7.1.56
   H(+) + D-fructofuranose 1,6-bisphosphate(4-) + ADP <-> ATP + D-fructofuranose 1-phosphate(2-)  (intracellular)
   Genes: MetaCyc_GHRQ_1093_MONOMER

5. L-Rhamnulose-1-phosphate lactaldehyde-lyase, EC 4.1.2.19
   (S)-lactaldehyde + glycerone phosphate <-> L-rhamnulose 1-phosphate(2-)  (intracellular)
   Genes: rhaD or MetaCyc_GHRQ_213_MONOMER

6. ATP:L-rhamnulose 1-phosphotransferase, EC 2.7.1.5
   H(+) + L-rhamnulose 1-phosphate(2-) + ADP <-> L-rhamnulose + ATP  (intracellular)
   Genes: BFO_RS00995 or MetaCyc_GHRQ_215_MONOMER

7. L-Rhamnose ketol-isomerase, EC 5.3.1.14
   L-rhamnulose <-> L-rhamnopyranose  (intracellular)
   Genes: BFO_RS00990 or MetaCyc_GHRQ_215_MONOMER

8. R02438
   L-rhamnofuranose <-> L-rhamnopyranose  (intracellular)

9. ATP:D-fructose-6-phosphate 1-phosphotransferase, EC 2.7.1.11
   H(+) + D-fructofuranose 1,6-bisphosphate(4-) + ADP <-> ATP + beta-D-fructofuranose 6-phosphate(2-)  (intracellular)
   Genes: BFO_RS04795 or pfkA or MetaCyc_GHRQ_1093_MONOMER or MetaCyc_GHRQ_1155_MONOMER

10. ATP:D-fructose 6-phosphotransferase, EC 2.7.1.1, 2.7.1.4
   H(+) + ADP + beta-D-fructofuranose 6-phosphate(2-) <-> beta-D-fructofuranose + ATP  (intracellular)
   Genes: BFO_RS04530 or BFO_RS08985

11. alpha-D-Glucose aldose-ketose-isomerase, EC 5.3.1.5
   alpha-D-glucose <-> beta-D-fructofuranose  (intracellular)
   Genes: xylA

12. D-mannose-6-phosphate aldose-ketose-isomerase, EC 5.3.1.8
   beta-D-fructofuranose 6-phosphate(2-) <-> D-mannopyranose 6-phosphate(2-)  (intracellular)
   Genes: BFO_RS04270 or MetaCyc_GHRQ_814_MONOMER or MetaCyc_GHRQ_972_MONOMER or MetaCyc_GHRQ_2793_MONOMER

13. D-mannose 6-phosphate 1,6-phosphomutase, EC 5.4.2.8
   alpha-D-mannose 1-phosphate(2-) <-> D-mannopyranose 6-phosphate(2-)  (intracellular)
   Genes: glmM or MetaCyc_GHRQ_2144_MONOMER

14. diphosphate:D-fructose-6-phosphate 1-phosphotransferase, EC 2.7.1.90
   H(+) + D-fructofuranose 1,6-bisphosphate(4-) + phosphate <-> diphosphate(3-) + beta-D-fructofuranose 6-phosphate(2-)  (intracellular)
   Genes: BFO_RS01055 or BFO_RS04795 or pfkA or MetaCyc_GHRQ_229_MONOMER or MetaCyc_GHRQ_1155_MONOMER

15. D-Fructose-1,6-bisphosphate 1-phosphohydrolase, EC 3.1.3.11
   H2O + D-fructofuranose 1,6-bisphosphate(4-) <-> beta-D-fructofuranose 6-phosphate(2-) + phosphate  (intracellular)
   Genes: BFO_RS04795 or pfkA or MetaCyc_GHRQ_43_MONOMER

16. GTP:alpha-D-mannose-1-phosphate guanylyltransferase, EC 2.7.7.13
   H(+) + GTP + alpha-D-mannose 1-phosphate(2-) <-> diphosphate(3-) + GDP-alpha-D-mannose  (intracellular)
   Genes: MetaCyc_GHRQ_2793_MONOMER

17. GDP-mannose 4,6-hydro-lyase (GDP-4-dehydro-6-deoxy-D-mannose-forming), EC 4.2.1.47
   H2O + GDP-4-dehydro-6-deoxy-alpha-D-mannose(2-) <-> GDP-alpha-D-mannose  (intracellular)
   Genes: gmd or MetaCyc_GHRQ_2933_MONOMER

18. GDP:D-mannose-1-phosphate guanylyltransferase, EC 2.7.7.22
   H(+) + GDP-alpha-D-mannose + phosphate <-> H(+) + GDP(2-) + alpha-D-mannose 1-phosphate(2-)  (intracellular)
   Genes: MetaCyc_GHRQ_2793_MONOMER

19. GDP-L-fucose:NADP+ 4-oxidoreductase (3,5-epimerizing), EC 1.1.1.271
   H(+) + GDP-4-dehydro-6-deoxy-alpha-D-mannose(2-) + NADPH <-> GDP-beta-L-fucose(2-) + NADP(+)  (intracellular)
   Genes: BFO_RS12735 or MetaCyc_GHRQ_2931_MONOMER

20. L-fucose aldose-ketose-isomerase, EC 5.3.1.25, 5.3.1.3
   L-fuculose <-> L-fucose  (intracellular)
   Genes: BFO_RS01395